Cardiolipin Biosynthesis CL(14:0/i-14:0/17:0/18:0) (PW204691)

Organism: Homo sapiens
Category: Metabolic

Description:
Cardiolipin (CL) is an important component of the inner mitochondrial membrane where it constitutes about 20% of the total lipid composition. It is essential for the optimal function of numerous enzymes that are involved in mitochondrial energy metabolism (Wikipedia). Cardiolipin biosynthesis occurs mainly in the mitochondria, but there also exists an alternative synthesis route for CDP-diacylglycerol that takes place in the endoplasmic reticulum. This second route may supplement this pathway. All membrane-localized enzymes are coloured dark green in the image. First, dihydroxyacetone phosphate (or glycerone phosphate) from glycolysis is used by the cytosolic enzyme glycerol-3-phosphate dehydrogenase [NAD(+)] to synthesize sn-glycerol 3-phosphate. Second, the mitochondrial outer membrane enzyme glycerol-3-phosphate acyltransferase esterifies an acyl-group to the sn-1 position of sn-glycerol 3-phosphate to form 1-acyl-sn-glycerol 3-phosphate (lysophosphatidic acid or LPA). Third, the enzyme 1-acyl-sn-glycerol-3-phosphate acyltransferase converts LPA into phosphatidic acid (PA or 1,2-diacyl-sn-glycerol 3-phosphate) by esterifying an acyl-group to the sn-2 position of the glycerol backbone. PA is then transferred to the inner mitochondrial membrane to continue cardiolipin synthesis. Fourth, magnesium-dependent phosphatidate cytidylyltransferase catalyzes the conversion of PA into CDP-diacylglycerol. Fifth, CDP-diacylglycerol--glycerol-3-phosphate 3-phosphatidyltransferase synthesizes phosphatidylglycerophosphate (PGP). Sixth, phosphatidylglycerophosphatase and protein-tyrosine phosphatase dephosphorylates PGP to form phosphatidylglycerol (PG). Last, cardiolipin synthase catalyzes the synthesis of cardiolipin by transferring a phosphatidyl group from a second CDP-diacylglycerol to PG. It requires a divalent metal cation cofactor.

References:
PMID 16678169, PMID 21173190, PMID 22409430, PMID 18238778, PMID 16460752